One subsystem of Gut microbiome atlas model msp_0193, a genome-scale metabolic model of [Clostridium] scindens 1 (metagenomic species pangenome msp_0193): 6 reactions.
The model file names no subsystems; reactions are grouped by the subsystem or pathway that their identifiers have in BiGG, VMH, KEGG or MetaCyc, so a group may be only a fragment of its pathway.

reaction | equation | compartment | EC | gene rule | PMID
rxn07573 | NADPH + H+ + 3-Oxostearoyl-CoA → NADP + 3-Hydroxystearoyl-CoA | cytosol | 1.1.1.- | - | -
fatty-acid-CoA thioesterase (octadecanoate) | H2O + strcoa → CoA + H+ + ocdca | cytosol | 3.1.2.2 | - | -
Oleoyl-CoA hydrolase | H2O + Oleoyl-CoA → CoA + H+ + Oleate | cytosol | 3.1.2.2 | - | -
Linoleoyl-CoA hydrolase | H2O + Linoleoyl-CoA → CoA + H+ + Linoleate | cytosol | 3.1.2.2 | - | -
rxn11713 | H2O + alpha-Linolenoyl-CoA → CoA + H+ + Linolenate | cytosol | 3.1.2.2 | - | -
rxn11716 | H2O + gamma-Linolenoyl-CoA → CoA + H+ + Gamolenic acid | cytosol | 3.1.2.2 | - | -

Subsystem: Biosynthesis of unsaturated fatty acids